Fatty acid synthesis in Salmonella enterica subsp enterica serovar Enteritidis str 77 1427
Subsystem of AGORA2 Salmonella enterica subsp enterica serovar Enteritidis str 77 1427, a genome-scale metabolic model of Salmonella enterica subsp enterica serovar Enteritidis str 77 1427, version 2.01. It holds 127 reactions and 8 genes.

reaction | equation | compartment | EC | gene rule | PMID
EAR10M11x: 10-methyl-trans-undec-2-enoyl-ACPNAD+ oxidoreductase (A-specific) | 10-methyl-trans-undec-2-enoyl-ACP + H+ + NADH -> 10-methyl-undecanoyl-ACP + NAD+ | cytosol | 1.3.1.9 | SEEE1427_RS14645 | -
3OAS10M11: 10-methyl-undecanoyl-ACPmalonyl-[acyl-carrier-protein] C-acyltransferase (decarboxylating) | 10-methyl-undecanoyl-ACP + H+ + Malonyl-[acyl-carrier protein] -> 12-methyl-3-oxo-tridecanoyl-ACP + acyl carrier protein + CO2 | cytosol | 2.3.1.41 | SEEE1427_RS17365 and SEEE1427_RS17385 | -
3OAR12M13: 12-methyl-3-oxo-tridecanoyl-ACPNADP+ oxidoreductase | 12-methyl-3-oxo-tridecanoyl-ACP + H+ + NADPH <-> 12-methyl-3-hydroxy-tridecanoyl-ACP + NADP+ | cytosol | 1.1.1.100 | SEEE1427_RS17375 | -
FAS140ACPrev: Fatty-acyl-ACP synthase (n-C14:0ACP), reversed | acyl carrier protein + CO2 + H2O + Myristoyl-ACP (n-C14:0ACP) + 2 NADP+ -> Dodecanoyl-ACP (n-C12:0ACP) + 3 H+ + Malonyl-[acyl-carrier protein] + 2 NADPH | cytosol | - | - | -
3OAS140: 3-oxoacyl-[acyl-carrier-protein] synthase (n-C14:0) | Dodecanoyl-ACP (n-C12:0ACP) + H+ + Malonyl-[acyl-carrier protein] -> 3-Oxotetradecanoyl-[acyl-carrier protein] + acyl carrier protein + CO2 | cytosol | 2.3.1.41 | (SEEE1427_RS17365 and SEEE1427_RS17385) or SEEE1427_RS19730 | -
3OAR140: 3-oxoacyl-[acyl-carrier-protein] reductase (n-C14:0) | 3-Oxotetradecanoyl-[acyl-carrier protein] + H+ + NADPH <-> (R)-3-Hydroxytetradecanoyl-[acyl-carrier protein] + NADP+ | cytosol | 1.1.1.100 | SEEE1427_RS17375 | -
3HAD140: 3-hydroxyacyl-[acyl-carrier-protein] dehydratase (n-C14:0) | (R)-3-Hydroxytetradecanoyl-[acyl-carrier protein] -> H2O + trans-Tetradec-2-enoyl-[acyl-carrier protein] | cytosol | 4.2.1.59 | - | -
EAR140x: enoyl-[acyl-carrier-protein] reductase (NADH) (n-C14:0) | H+ + NADH + trans-Tetradec-2-enoyl-[acyl-carrier protein] -> Myristoyl-ACP (n-C14:0ACP) + NAD+ | cytosol | 1.3.1.9 | SEEE1427_RS14645 | -
3OAS160: 3-oxoacyl-[acyl-carrier-protein] synthase (n-C16:0) | H+ + Malonyl-[acyl-carrier protein] + Myristoyl-ACP (n-C14:0ACP) -> 3-Oxohexadecanoyl-[acyl-carrier protein] + acyl carrier protein + CO2 | cytosol | 2.3.1.41 | (SEEE1427_RS17365 and SEEE1427_RS17385) or SEEE1427_RS19730 | -
3OAR160: 3-oxoacyl-[acyl-carrier-protein] reductase (n-C16:0) | 3-Oxohexadecanoyl-[acyl-carrier protein] + H+ + NADPH <-> R-3-hydroxypalmitoyl-[acyl-carrier protein] + NADP+ | cytosol | 1.1.1.100 | SEEE1427_RS17375 | -
3HAD160: 3-hydroxyacyl-[acyl-carrier-protein] dehydratase (n-C16:0) | R-3-hydroxypalmitoyl-[acyl-carrier protein] -> H2O + trans-Hexadec-2-enoyl-[acyl-carrier protein] | cytosol | 4.2.1.59 | - | -
EAR160x: enoyl-[acyl-carrier-protein] reductase (NADH) (n-C16:0) | H+ + NADH + trans-Hexadec-2-enoyl-[acyl-carrier protein] -> NAD+ + Palmitoyl-ACP (n-C16:0ACP) | cytosol | 1.3.1.9 | SEEE1427_RS14645 | -
3OAS180: 3-oxoacyl-[acyl-carrier-protein] synthase (n-C18:0) | H+ + Malonyl-[acyl-carrier protein] + Palmitoyl-ACP (n-C16:0ACP) -> 3-Oxooctadecanoyl-[acyl-carrier protein] + acyl carrier protein + CO2 | cytosol | 2.3.1.41 | SEEE1427_RS17365 and SEEE1427_RS17385 | -
3OAR180: 3-oxoacyl-[acyl-carrier-protein] reductase (n-C18:0) | 3-Oxooctadecanoyl-[acyl-carrier protein] + H+ + NADPH <-> (R)-3-Hydroxyoctadecanoyl-[acyl-carrier protein] + NADP+ | cytosol | 1.1.1.100 | SEEE1427_RS17375 | -
3HAD180: 3-hydroxyacyl-[acyl-carrier-protein] dehydratase (n-C18:0) | (R)-3-Hydroxyoctadecanoyl-[acyl-carrier protein] -> H2O + trans-octadec-2-enoyl-[acyl-carrier protein] | cytosol | 4.2.1.59 | - | -
EAR180x: enoyl-[acyl-carrier-protein] reductase (NADH) (n-C18:0) | H+ + NADH + trans-octadec-2-enoyl-[acyl-carrier protein] -> NAD+ + Octadecanoyl-ACP (n-C18:0ACP) | cytosol | 1.3.1.9 | SEEE1427_RS14645 | -
3OAS100: 3-oxoacyl-[acyl-carrier-protein] synthase (n-C10:0) | H+ + Malonyl-[acyl-carrier protein] + Octanoyl-ACP (n-C8:0ACP) -> 3-Oxodecanoyl-[acyl-carrier protein] + acyl carrier protein + CO2 | cytosol | 2.3.1.41 | (SEEE1427_RS17365 and SEEE1427_RS17385) or SEEE1427_RS19730 | -
3OAR100: 3-oxoacyl-[acyl-carrier-protein] reductase (n-C10:0) | 3-Oxodecanoyl-[acyl-carrier protein] + H+ + NADPH <-> (R)-3-Hydroxydecanoyl-[acyl-carrier protein] + NADP+ | cytosol | 1.1.1.100 | SEEE1427_RS17375 | -
3HAD100: 3-hydroxyacyl-[acyl-carrier-protein] dehydratase (n-C10:0) | (R)-3-Hydroxydecanoyl-[acyl-carrier protein] -> H2O + trans-Dec-2-enoyl-[acyl-carrier protein] | cytosol | 4.2.1.59 | - | -
EAR100x: enoyl-[acyl-carrier-protein] reductase (NADH) (n-C10:0) | H+ + NADH + trans-Dec-2-enoyl-[acyl-carrier protein] -> Decanoyl-ACP (n-C10:0ACP) + NAD+ | cytosol | 1.3.1.9 | SEEE1427_RS14645 | -
3OAS120: 3-oxoacyl-[acyl-carrier-protein] synthase (n-C12:0) | Decanoyl-ACP (n-C10:0ACP) + H+ + Malonyl-[acyl-carrier protein] -> 3-Oxododecanoyl-[acyl-carrier protein] + acyl carrier protein + CO2 | cytosol | 2.3.1.41 | (SEEE1427_RS17385 and SEEE1427_RS17365) or SEEE1427_RS19730 | -
3OAR120: 3-oxoacyl-[acyl-carrier-protein] reductase (n-C12:0) | 3-Oxododecanoyl-[acyl-carrier protein] + H+ + NADPH <-> (R)-3-Hydroxydodecanoyl-[acyl-carrier protein] + NADP+ | cytosol | 1.1.1.100 | SEEE1427_RS17375 | -
3HAD120: 3-hydroxyacyl-[acyl-carrier-protein] dehydratase (n-C12:0) | (R)-3-Hydroxydodecanoyl-[acyl-carrier protein] -> H2O + trans-Dodec-2-enoyl-[acyl-carrier protein] | cytosol | 4.2.1.59 | - | -
EAR120x: enoyl-[acyl-carrier-protein] reductase (NADH) (n-C12:0) | H+ + NADH + trans-Dodec-2-enoyl-[acyl-carrier protein] -> Dodecanoyl-ACP (n-C12:0ACP) + NAD+ | cytosol | 1.3.1.9 | SEEE1427_RS14645 | -
3OAS10M12: 10-methyl-dodecanoyl-ACPmalonyl-[acyl-carrier-protein] C-acyltransferase (decarboxylating) | 10-methyl-dodecanoyl-ACP + H+ + Malonyl-[acyl-carrier protein] -> 12-methyl-3-oxo-tetra-decanoyl-ACP + acyl carrier protein + CO2 | cytosol | 2.3.1.41 | SEEE1427_RS17365 and SEEE1427_RS17385 | -
3OAR12M14: 12-methyl-3-oxo-tetra-decanoyl-ACPNADP+ oxidoreductase | 12-methyl-3-oxo-tetra-decanoyl-ACP + H+ + NADPH <-> 12-methyl-3-hydroxy-tetra-decanoyl-ACP + NADP+ | cytosol | 1.1.1.100 | SEEE1427_RS17375 | -
3HAD12M14: 12-methyl-3-hydroxy-tetra-decanoyl-ACP hydro-lyase | 12-methyl-3-hydroxy-tetra-decanoyl-ACP -> 12-methyl-trans-tetra-dec-2-enoyl-ACP + H2O | cytosol | 4.2.1.59 | - | -
EAR12M14x: 12-methyl-trans-tetra-dec-2-enoyl-ACPNAD+ oxidoreductase (A-specific) | 12-methyl-trans-tetra-dec-2-enoyl-ACP + H+ + NADH -> 12-methyl-tetra-decanoyl-ACP + NAD+ | cytosol | 1.3.1.9 | SEEE1427_RS14645 | -
3OAS12M14: 12-methyl-tetra-decanoyl-ACPmalonyl-[acyl-carrier-protein] C-acyltransferase (decarboxylating) | 12-methyl-tetra-decanoyl-ACP + H+ + Malonyl-[acyl-carrier protein] -> 14-methyl-3-oxo-hexa-decanoyl-ACP + acyl carrier protein + CO2 | cytosol | 2.3.1.41 | SEEE1427_RS17365 and SEEE1427_RS17385 | -
3OAR14M16: 14-methyl-3-oxo-hexa-decanoyl-ACPNADP+ oxidoreductase | 14-methyl-3-oxo-hexa-decanoyl-ACP + H+ + NADPH <-> 14-methyl-3-hydroxy-hexa-decanoyl-ACP + NADP+ | cytosol | 1.1.1.100 | SEEE1427_RS17375 | -
3HAD14M16: 14-methyl-3-hydroxy-hexa-decanoyl-ACP hydro-lyase | 14-methyl-3-hydroxy-hexa-decanoyl-ACP -> 14-methyl-trans-hexa-dec-2-enoyl-ACP + H2O | cytosol | 4.2.1.59 | - | -
EAR14M16x: 14-methyl-trans-hexa-dec-2-enoyl-ACPNAD+ oxidoreductase (A-specific) | 14-methyl-trans-hexa-dec-2-enoyl-ACP + H+ + NADH -> 14-methyl-hexa-decanoyl-ACP + NAD+ | cytosol | 1.3.1.9 | SEEE1427_RS14645 | -
3OAS11M12: 11-methyl-dodecanoyl-ACPmalonyl-[acyl-carrier-protein] C-acyltransferase (decarboxylating) | 11-methyl-dodecanoyl-ACP + H+ + Malonyl-[acyl-carrier protein] -> 13-methyl-3-oxo-tetra-decanoyl-ACP + acyl carrier protein + CO2 | cytosol | 2.3.1.41 | SEEE1427_RS17365 and SEEE1427_RS17385 | -
3OAR13M14: 13-methyl-3-oxo-tetra-decanoyl-ACPNADP+ oxidoreductase | 13-methyl-3-oxo-tetra-decanoyl-ACP + H+ + NADPH <-> 13-methyl-3-hydroxy-tetra-decanoyl-ACP + NADP+ | cytosol | 1.1.1.100 | SEEE1427_RS17375 | -
3HAD13M14: 13-methyl-3-hydroxy-tetra-decanoyl-ACP hydro-lyase | 13-methyl-3-hydroxy-tetra-decanoyl-ACP -> 13-methyl-trans-tetra-dec-2-enoyl-ACP + H2O | cytosol | 4.2.1.59 | - | -
EAR13M14x: 13-methyl-trans-tetra-dec-2-enoyl-ACPNAD+ oxidoreductase (A-specific) | 13-methyl-trans-tetra-dec-2-enoyl-ACP + H+ + NADH -> 13-methyl-tetra-decanoyl-ACP + NAD+ | cytosol | 1.3.1.9 | SEEE1427_RS14645 | -
3OAS13M14: 13-methyl-tetra-decanoyl-ACPmalonyl-[acyl-carrier-protein] C-acyltransferase (decarboxylating) | 13-methyl-tetra-decanoyl-ACP + H+ + Malonyl-[acyl-carrier protein] -> 15-methyl-3-oxo-hexa-decanoyl-ACP + acyl carrier protein + CO2 | cytosol | 2.3.1.41 | SEEE1427_RS17365 and SEEE1427_RS17385 | -
3OAR15M16: 15-methyl-3-oxo-hexa-decanoyl-ACPNADP+ oxidoreductase | 15-methyl-3-oxo-hexa-decanoyl-ACP + H+ + NADPH <-> 15-methyl-3-hydroxy-hexa-decanoyl-ACP + NADP+ | cytosol | 1.1.1.100 | SEEE1427_RS17375 | -
3HAD15M16: 15-methyl-3-hydroxy-hexa-decanoyl-ACP hydro-lyase | 15-methyl-3-hydroxy-hexa-decanoyl-ACP -> 15-methyl-trans-hexa-dec-2-enoyl-ACP + H2O | cytosol | 4.2.1.59 | - | -
EAR15M16x: 15-methyl-trans-hexa-dec-2-enoyl-ACPNAD+ oxidoreductase (A-specific) | 15-methyl-trans-hexa-dec-2-enoyl-ACP + H+ + NADH -> 15-methyl-hexa-decanoyl-ACP + NAD+ | cytosol | 1.3.1.9 | SEEE1427_RS14645 | -
3OAS12M13: 12-methyl-tridecanoyl-ACPmalonyl-[acyl-carrier-protein] C-acyltransferase (decarboxylating) | 12-methyl-tridecanoyl-ACP + H+ + Malonyl-[acyl-carrier protein] -> 14-methyl-3-oxo-pentadecanoyl-ACP + acyl carrier protein + CO2 | cytosol | 2.3.1.41 | SEEE1427_RS17365 and SEEE1427_RS17385 | -
3OAR14M15: 14-methyl-3-oxo-pentadecanoyl-ACPNADP+ oxidoreductase | 14-methyl-3-oxo-pentadecanoyl-ACP + H+ + NADPH <-> 14-methyl-3-hydroxy-pentadecanoyl-ACP + NADP+ | cytosol | 1.1.1.100 | SEEE1427_RS17375 | -
3OAS2M3: 2-methylpropionyl-ACPmalonyl-[acyl-carrier-protein] C-acyltransferase (decarboxylating) | 2-methylpropionyl-ACP,isobutyryl-ACP + H+ + Malonyl-[acyl-carrier protein] -> 4-methyl-3-oxo-pentanoyl-ACP + acyl carrier protein + CO2 | cytosol | 2.3.1.41 | SEEE1427_RS17385 and SEEE1427_RS17365 | -
3OAR4M5: 4-methyl-3-oxo-pentanoyl-ACPNADP+ oxidoreductase | 4-methyl-3-oxo-pentanoyl-ACP + H+ + NADPH <-> 4-methyl-3-hydroxy-pentanoyl-ACP + NADP+ | cytosol | 1.1.1.100 | SEEE1427_RS17375 | -
3OAS3M4: 3-methylbutanoyl-ACPmalonyl-[acyl-carrier-protein] C-acyltransferase (decarboxylating) | 3-methylbutanoyl-ACP,isovaleryl-ACP + H+ + Malonyl-[acyl-carrier protein] -> 5-methyl-3-oxo-hexanoyl-ACP + acyl carrier protein + CO2 | cytosol | 2.3.1.41 | SEEE1427_RS17365 and SEEE1427_RS17385 | -
3OAR5M6: 5-methyl-3-oxo-hexanoyl-ACPNADP+ oxidoreductase | 5-methyl-3-oxo-hexanoyl-ACP + H+ + NADPH <-> 5-methyl-3-hydroxy-hexanoyl-ACP + NADP+ | cytosol | 1.1.1.100 | SEEE1427_RS17375 | -
3HAD5M6: 5-methyl-3-hydroxy-hexanoyl-ACP hydro-lyase | 5-methyl-3-hydroxy-hexanoyl-ACP -> 5-methyl-trans-hex-2-enoyl-ACP + H2O | cytosol | 4.2.1.59 | - | -
EAR5M6x: 5-methyl-trans-hex-2-enoyl-ACPNAD+ oxidoreductase (A-specific) | 5-methyl-trans-hex-2-enoyl-ACP + H+ + NADH -> 5-methyl-hexanoyl-ACP + NAD+ | cytosol | 1.3.1.9 | SEEE1427_RS14645 | -
3OAS5M6: 5-methyl-hexanoyl-ACPmalonyl-[acyl-carrier-protein] C-acyltransferase (decarboxylating) | 5-methyl-hexanoyl-ACP + H+ + Malonyl-[acyl-carrier protein] -> 7-methyl-3-oxo-octanoyl-ACP + acyl carrier protein + CO2 | cytosol | 2.3.1.41 | SEEE1427_RS17365 and SEEE1427_RS17385 | -
3OAR7M8: 7-methyl-3-oxo-octanoyl-ACPNADP+ oxidoreductase | 7-methyl-3-oxo-octanoyl-ACP + H+ + NADPH <-> 7-methyl-3-hydroxy-octanoyl-ACP + NADP+ | cytosol | 1.1.1.100 | SEEE1427_RS17375 | -
3HAD7M8: 7-methyl-3-hydroxy-octanoyl-ACP hydro-lyase | 7-methyl-3-hydroxy-octanoyl-ACP -> 7-methyl-trans-oct-2-enoyl-ACP + H2O | cytosol | 4.2.1.59 | - | -
EAR7M8x: 7-methyl-trans-oct-2-enoyl-ACPNAD+ oxidoreductase (A-specific) | 7-methyl-trans-oct-2-enoyl-ACP + H+ + NADH -> 7-methyl-octanoyl-ACP + NAD+ | cytosol | 1.3.1.9 | SEEE1427_RS14645 | -
3OAS7M8: 7-methyl-octanoyl-ACPmalonyl-[acyl-carrier-protein] C-acyltransferase (decarboxylating) | 7-methyl-octanoyl-ACP + H+ + Malonyl-[acyl-carrier protein] -> 9-methyl-3-oxo-decanoyl-ACP + acyl carrier protein + CO2 | cytosol | 2.3.1.41 | SEEE1427_RS17385 and SEEE1427_RS17365 | -
3OAR9M10: 9-methyl-3-oxo-decanoyl-ACPNADP+ oxidoreductase | 9-methyl-3-oxo-decanoyl-ACP + H+ + NADPH <-> 9-methyl-3-hydroxy-decanoyl-ACP + NADP+ | cytosol | 1.1.1.100 | SEEE1427_RS17375 | -
3HAD9M10: 9-methyl-3-hydroxy-decanoyl-ACP hydro-lyase | 9-methyl-3-hydroxy-decanoyl-ACP -> 9-methyl-trans-dec-2-enoyl-ACP + H2O | cytosol | 4.2.1.59 | - | -
EAR9M10x: 9-methyl-trans-dec-2-enoyl-ACPNAD+ oxidoreductase (A-specific) | 9-methyl-trans-dec-2-enoyl-ACP + H+ + NADH -> 9-methyl-decanoyl-ACP + NAD+ | cytosol | 1.3.1.9 | SEEE1427_RS14645 | -
3OAS9M10: 9-methyl-decanoyl-ACPmalonyl-[acyl-carrier-protein] C-acyltransferase (decarboxylating) | 9-methyl-decanoyl-ACP + H+ + Malonyl-[acyl-carrier protein] -> 11-methyl-3-oxo-dodecanoyl-ACP + acyl carrier protein + CO2 | cytosol | 2.3.1.41 | SEEE1427_RS17365 and SEEE1427_RS17385 | -
3OAR11M12: 11-methyl-3-oxo-dodecanoyl-ACPNADP+ oxidoreductase | 11-methyl-3-oxo-dodecanoyl-ACP + H+ + NADPH <-> 11-methyl-3-hydroxy-dodecanoyl-ACP + NADP+ | cytosol | 1.1.1.100 | SEEE1427_RS17375 | -
3HAD11M12: 11-methyl-3-hydroxy-dodecanoyl-ACP hydro-lyase | 11-methyl-3-hydroxy-dodecanoyl-ACP -> 11-methyl-trans-dodec-2-enoyl-ACP + H2O | cytosol | 4.2.1.59 | - | -
EAR11M12x: 11-methyl-trans-dodec-2-enoyl-ACPNAD+ oxidoreductase (A-specific) | 11-methyl-trans-dodec-2-enoyl-ACP + H+ + NADH -> 11-methyl-dodecanoyl-ACP + NAD+ | cytosol | 1.3.1.9 | SEEE1427_RS14645 | -
3OAS4M3O6: 4-methyl-3-oxo-hexanoyl-ACPmalonyl-[acyl-carrier-protein] C-acyltransferase (decarboxylating) | 2-methylbutanoyl-ACP,2-methylbutyryl-ACP + H+ + Malonyl-[acyl-carrier protein] -> 4-methyl-3-oxo-hexanoyl-ACP + acyl carrier protein + CO2 | cytosol | 2.3.1.41 | SEEE1427_RS17365 and SEEE1427_RS17385 | -
3OAR4M6: 4-methyl-3-oxo-hexanoyl-ACPNADP+ oxidoreductase | 4-methyl-3-oxo-hexanoyl-ACP + H+ + NADPH <-> 4-methyl-3-hydroxy-hexanoyl-ACP + NADP+ | cytosol | 1.1.1.100 | SEEE1427_RS17375 | -
3HAD4M6: 4-methyl-3-hydroxy-hexanoyl-ACP hydro-lyase | 4-methyl-3-hydroxy-hexanoyl-ACP -> 4-methyl-trans-hex-2-enoyl-ACP + H2O | cytosol | 4.2.1.59 | - | -
EAR4M6x: 4-methyl-trans-hex-2-enoyl-ACPNAD+ oxidoreductase (A-specific) | 4-methyl-trans-hex-2-enoyl-ACP + H+ + NADH -> 4-methyl-hexanoyl-ACP + NAD+ | cytosol | 1.3.1.9 | SEEE1427_RS14645 | -
3OAS4M6: 4-methyl-hexanoyl-ACPmalonyl-[acyl-carrier-protein] C-acyltransferase (decarboxylating) | 4-methyl-hexanoyl-ACP + H+ + Malonyl-[acyl-carrier protein] -> 6-methyl-3-oxo-octanoyl-ACP + acyl carrier protein + CO2 | cytosol | 2.3.1.41 | SEEE1427_RS17365 and SEEE1427_RS17385 | -
3OAR6M8: 6-methyl-3-oxo-octanoyl-ACPNADP+ oxidoreductase | 6-methyl-3-oxo-octanoyl-ACP + H+ + NADPH <-> 6-methyl-3-hydroxy-octanoyl-ACP + NADP+ | cytosol | 1.1.1.100 | SEEE1427_RS17375 | -
3HAD6M8: 6-methyl-3-hydroxy-octanoyl-ACP hydro-lyase | 6-methyl-3-hydroxy-octanoyl-ACP -> 6-methyl-trans-oct-2-enoyl-ACP + H2O | cytosol | 4.2.1.59 | - | -
EAR6M8x: 6-methyl-trans-oct-2-enoyl-ACPNAD+ oxidoreductase (A-specific) | 6-methyl-trans-oct-2-enoyl-ACP + H+ + NADH -> 6-methyl-octanoyl-ACP + NAD+ | cytosol | 1.3.1.9 | SEEE1427_RS14645 | -
3OAS6M8: 6-methyl-octanoyl-ACPmalonyl-[acyl-carrier-protein] C-acyltransferase (decarboxylating) | 6-methyl-octanoyl-ACP + H+ + Malonyl-[acyl-carrier protein] -> 8-methyl-3-oxo-decanoyl-ACP + acyl carrier protein + CO2 | cytosol | 2.3.1.41 | SEEE1427_RS17365 and SEEE1427_RS17385 | -
3OAR8M10: 8-methyl-3-oxo-decanoyl-ACPNADP+ oxidoreductase | 8-methyl-3-oxo-decanoyl-ACP + H+ + NADPH <-> 8-methyl-3-hydroxy-decanoyl-ACP + NADP+ | cytosol | 1.1.1.100 | SEEE1427_RS17375 | -
3HAD8M10: 8-methyl-3-hydroxy-decanoyl-ACP hydro-lyase | 8-methyl-3-hydroxy-decanoyl-ACP -> 8-methyl-trans-dec-2-enoyl-ACP + H2O | cytosol | 4.2.1.59 | - | -
EAR8M10x: 8-methyl-trans-dec-2-enoyl-ACPNAD+ oxidoreductase (A-specific) | 8-methyl-trans-dec-2-enoyl-ACP + H+ + NADH -> 8-methyl-decanoyl-ACP + NAD+ | cytosol | 1.3.1.9 | SEEE1427_RS14645 | -
3OAS8M10: 8-methyl-decanoyl-ACPmalonyl-[acyl-carrier-protein] C-acyltransferase (decarboxylating) | 8-methyl-decanoyl-ACP + H+ + Malonyl-[acyl-carrier protein] -> 10-methyl-3-oxo-dodecanoyl-ACP + acyl carrier protein + CO2 | cytosol | 2.3.1.41 | SEEE1427_RS17365 and SEEE1427_RS17385 | -
3OAR10M12: 10-methyl-3-oxo-dodecanoyl-ACPNADP+ oxidoreductase | 10-methyl-3-oxo-dodecanoyl-ACP + H+ + NADPH <-> 10-methyl-3-hydroxy-dodecanoyl-ACP + NADP+ | cytosol | 1.1.1.100 | SEEE1427_RS17375 | -
3HAD10M12: 10-methyl-3-hydroxy-dodecanoyl-ACP hydro-lyase | 10-methyl-3-hydroxy-dodecanoyl-ACP -> 10-methyl-trans-dodec-2-enoyl-ACP + H2O | cytosol | 4.2.1.59 | - | -
EAR10M12x: 10-methyl-trans-dodec-2-enoyl-ACPNAD+ oxidoreductase (A-specific) | 10-methyl-trans-dodec-2-enoyl-ACP + H+ + NADH -> 10-methyl-dodecanoyl-ACP + NAD+ | cytosol | 1.3.1.9 | SEEE1427_RS14645 | -
3OAS4M5: 4-methyl-pentanoyl-ACPmalonyl-[acyl-carrier-protein] C-acyltransferase (decarboxylating) | 4-methyl-pentanoyl-ACP + H+ + Malonyl-[acyl-carrier protein] -> 6-methyl-3-oxo-heptanoyl-ACP + acyl carrier protein + CO2 | cytosol | 2.3.1.41 | SEEE1427_RS17365 and SEEE1427_RS17385 | -
3OAR6M7: 6-methyl-3-oxo-heptanoyl-ACPNADP+ oxidoreductase | 6-methyl-3-oxo-heptanoyl-ACP + H+ + NADPH <-> 6-methyl-3-hydroxy-heptanoyl-ACP + NADP+ | cytosol | 1.1.1.100 | SEEE1427_RS17375 | -
3OAS60: 3-oxoacyl-[acyl-carrier-protein] synthase (n-C6:0) | Butyryl-ACP (n-C4:0ACP) + H+ + Malonyl-[acyl-carrier protein] -> 3-Oxohexanoyl-[acyl-carrier protein] + acyl carrier protein + CO2 | cytosol | 2.3.1.41 | (SEEE1427_RS17385 and SEEE1427_RS17365) or SEEE1427_RS19730 | -
3OAR60: 3-oxoacyl-[acyl-carrier-protein] reductase (n-C6:0) | 3-Oxohexanoyl-[acyl-carrier protein] + H+ + NADPH <-> (R)-3-Hydroxyhexanoyl-[acyl-carrier protein] + NADP+ | cytosol | 1.1.1.100 | SEEE1427_RS17375 | -
3HAD60: 3-hydroxyacyl-[acyl-carrier-protein] dehydratase (n-C6:0) | (R)-3-Hydroxyhexanoyl-[acyl-carrier protein] -> H2O + trans-Hex-2-enoyl-[acyl-carrier protein] | cytosol | 4.2.1.59 | - | -
EAR60x: enoyl-[acyl-carrier-protein] reductase (NADH) (n-C6:0) | H+ + NADH + trans-Hex-2-enoyl-[acyl-carrier protein] -> Hexanoyl-ACP (n-C6:0ACP) + NAD+ | cytosol | 1.3.1.9 | SEEE1427_RS14645 | -
3OAS80: 3-oxoacyl-[acyl-carrier-protein] synthase (n-C8:0) | H+ + Hexanoyl-ACP (n-C6:0ACP) + Malonyl-[acyl-carrier protein] -> 3-Oxooctanoyl-[acyl-carrier protein] + acyl carrier protein + CO2 | cytosol | 2.3.1.41 | (SEEE1427_RS17385 and SEEE1427_RS17365) or SEEE1427_RS19730 | -
3OAR80: 3-oxoacyl-[acyl-carrier-protein] reductase (n-C8:0) | 3-Oxooctanoyl-[acyl-carrier protein] + H+ + NADPH <-> (R)-3-Hydroxyoctanoyl-[acyl-carrier protein] + NADP+ | cytosol | 1.1.1.100 | SEEE1427_RS17375 | -
3HAD80: 3-hydroxyacyl-[acyl-carrier-protein] dehydratase (n-C8:0) | (R)-3-Hydroxyoctanoyl-[acyl-carrier protein] -> H2O + trans-Oct-2-enoyl-[acyl-carrier protein] | cytosol | 4.2.1.59 | - | -
EAR80x: enoyl-[acyl-carrier-protein] reductase (NADH) (n-C8:0) | H+ + NADH + trans-Oct-2-enoyl-[acyl-carrier protein] -> NAD+ + Octanoyl-ACP (n-C8:0ACP) | cytosol | 1.3.1.9 | SEEE1427_RS14645 | -
3OAS6M7: 6-methyl-heptanoyl-ACPmalonyl-[acyl-carrier-protein] C-acyltransferase (decarboxylating) | 6-methyl-heptanoyl-ACP + H+ + Malonyl-[acyl-carrier protein] -> 8-methyl-3-oxo-nonanoyl-ACP + acyl carrier protein + CO2 | cytosol | 2.3.1.41 | SEEE1427_RS17365 and SEEE1427_RS17385 | -
3OAR8M9: 8-methyl-3-oxo-nonanoyl-ACPNADP+ oxidoreductase | 8-methyl-3-oxo-nonanoyl-ACP + H+ + NADPH <-> 8-methyl-3-hydroxy-nonanoyl-ACP + NADP+ | cytosol | 1.1.1.100 | SEEE1427_RS17375 | -
3OAS8M9: 8-methyl-nonanoyl-ACPmalonyl-[acyl-carrier-protein] C-acyltransferase (decarboxylating) | 8-methyl-nonanoyl-ACP + H+ + Malonyl-[acyl-carrier protein] -> 10-methyl-3-oxo-undecanoyl-ACP + acyl carrier protein + CO2 | cytosol | 2.3.1.41 | SEEE1427_RS17385 and SEEE1427_RS17365 | -
3OAR10M11: 10-methyl-3-oxo-undecanoyl-ACPNADP+ oxidoreductase | 10-methyl-3-oxo-undecanoyl-ACP + H+ + NADPH <-> 10-methyl-3-hydroxy-undecanoyl-ACP + NADP+ | cytosol | 1.1.1.100 | SEEE1427_RS17375 | -
KAS14: beta-ketoacyl-ACP synthase | Acetyl-ACP + H+ + Malonyl-[acyl-carrier protein] -> acyl carrier protein + Acetoacetyl-ACP + CO2 | cytosol | 2.3.1.41 | (SEEE1427_RS17365 and SEEE1427_RS17385) or SEEE1427_RS19730 | -
3OAR40: 3-oxoacyl-[acyl-carrier-protein] reductase (n-C4:0) | Acetoacetyl-ACP + H+ + NADPH <-> (3R)-3-Hydroxyacyl-[acyl-carrier protein] + NADP+ | cytosol | 1.1.1.100 | SEEE1427_RS17375 | -
3HAD40: 3-hydroxyacyl-[acyl-carrier-protein] dehydratase (n-C4:0) | (3R)-3-Hydroxyacyl-[acyl-carrier protein] -> But-2-enoyl-[acyl-carrier protein] + H2O | cytosol | 4.2.1.59 | - | -
EAR40x: enoyl-[acyl-carrier-protein] reductase (NADH) (n-C4:0) | But-2-enoyl-[acyl-carrier protein] + H+ + NADH -> Butyryl-ACP (n-C4:0ACP) + NAD+ | cytosol | 1.3.1.9 | SEEE1427_RS14645 | -
EAR12M13x: 12-methyl-trans-tridec-2-enoyl-ACPNAD+ oxidoreductase (A-specific) | 12-methyl-trans-tridec-2-enoyl-ACP + H+ + NADH -> 12-methyl-tridecanoyl-ACP + NAD+ | cytosol | 1.3.1.9 | SEEE1427_RS14645 | -
EAR14M15x: 14-methyl-trans-pentadec-2-enoyl-ACPNAD+ oxidoreductase (A-specific) | 14-methyl-trans-pentadec-2-enoyl-ACP + H+ + NADH -> 14-methyl-pentadecanoyl-ACP + NAD+ | cytosol | 1.3.1.9 | SEEE1427_RS14645 | -
EAR4M5x: 4-methyl-trans-pent-2-enoyl-ACPNAD+ oxidoreductase (A-specific) | 4-methyl-trans-pent-2-enoyl-ACP + H+ + NADH -> 4-methyl-pentanoyl-ACP + NAD+ | cytosol | 1.3.1.9 | SEEE1427_RS14645 | -
EAR6M7x: 6-methyl-trans-hept-2-enoyl-ACPNAD+ oxidoreductase (A-specific) | 6-methyl-trans-hept-2-enoyl-ACP + H+ + NADH -> 6-methyl-heptanoyl-ACP + NAD+ | cytosol | 1.3.1.9 | SEEE1427_RS14645 | -
EAR8M9x: 8-methyl-trans-non-2-enoyl-ACPNAD+ oxidoreductase (A-specific) | 8-methyl-trans-non-2-enoyl-ACP + H+ + NADH -> 8-methyl-nonanoyl-ACP + NAD+ | cytosol | 1.3.1.9 | SEEE1427_RS14645 | -
ECOAH12: 3-hydroxyacyl-CoA dehydratase (3-hydroxyisobutyryl-CoA) | 2-Methylprop-2-enoyl-CoA + H2O -> (S)-3-Hydroxyisobutyryl-CoA | cytosol | 4.2.1.17 | SEEE1427_RS19780 or SEEE1427_RS04720 | -
ECOAH9: 2-Methylprop-2-enoyl-CoA (2-Methylbut-2-enoyl-CoA) | 2-methylcrotonoyl-CoA(4-) + H2O <-> (2S,3S)-3-hydroxy-2-methylbutanoyl-CoA(4-) | cytosol | 4.2.1.17 | SEEE1427_RS04720 or SEEE1427_RS19780 | -
HACD9: 3-hydroxyacyl-CoA dehydrogenase (2-Methylacetoacetyl-CoA) | (2S,3S)-3-hydroxy-2-methylbutanoyl-CoA(4-) + NAD+ <-> 2-methylacetoacetyl-CoA(4-) + H+ + NADH | cytosol | 1.1.1.35 | (SEEE1427_RS04720 or SEEE1427_RS19780) and unknown gene | -
FACOAL140i: Fatty-Acid- Coenzyme A Ligase (Tetradecanoate) | ATP + CoA + tetradecanoate (n-C14:0) -> AMP + Diphosphate + Tetradecanoyl-CoA (n-C14:0CoA) | cytosol | 6.2.1.3 | SEEE1427_RS14050 | -
FACOAL160i: C160 Fatty Acid Activation | ATP + CoA + Hexadecanoate (n-C16:0) -> AMP + Palmitoyl-CoA (n-C16:0CoA) + Diphosphate | cytosol | 6.2.1.3 | SEEE1427_RS14050 | -
FACOAL161: Fatty-Acid- Coenzyme A Ligase (Hexadecenoate) | ATP + CoA + Hexadecenoate (n-C16:1) <-> AMP + Hexadecenoyl-CoA (n-C16:1CoA) + Diphosphate | cytosol | - | SEEE1427_RS14050 | -
FACOAL180i: C180 Fatty Acid Activation | ATP + CoA + octadecanoate (n-C18:0) -> AMP + Diphosphate + Stearoyl-CoA (n-C18:0CoA) | cytosol | 6.2.1.3 | SEEE1427_RS14050 | -
FACOAL181i: C181 Fatty Acid Activation | ATP + CoA + octadecenoate (n-C18:1) -> AMP + Octadecenoyl-CoA (n-C18:1CoA) + Diphosphate | cytosol | 6.2.1.3 | SEEE1427_RS14050 | -
FACOALAI15: fatty-acid--CoA ligase (ANTEISO15) | ATP + CoA + Fatty acid (Anteiso-C15:0) <-> fa4coa,Anteiso-C15:0 CoA Anteisopentadecanoyl-CoA + AMP + Diphosphate | cytosol | 6.2.1.3 | SEEE1427_RS14050 | -
FACOALAI17: fatty-acid--CoA ligase (ANTEISO17) | ATP + CoA + Fatty acid (Anteiso-C17:0) <-> fa12coa,Anteiso-C17:0 CoA Anteisoheptadecanoyl-CoA + AMP + Diphosphate | cytosol | 6.2.1.3 | SEEE1427_RS14050 | -
FACOALI14: fatty-acid--CoA ligase (ISO14) | ATP + CoA + Fatty acid (Iso-C14:0) <-> AMP + fa1coa,Iso-C14:0 CoA Isotetradecanoyl-CoA + Diphosphate | cytosol | 6.2.1.3 | SEEE1427_RS14050 | -
FACOALI15: fatty-acid--CoA ligase (ISO15) | ATP + CoA + Fatty acid (Iso-C15:0) <-> AMP + fa3coa,Iso-C15:0 CoA Isopentadecanoyl-CoA + Diphosphate | cytosol | 6.2.1.3 | SEEE1427_RS14050 | -
FACOALI16: fatty-acid--CoA ligase (ISO16) | ATP + CoA + Fatty acid (iso-C16:0) <-> AMP + fa6coa,Iso-C16:0 CoA Isohexadecanoyl-CoA + Diphosphate | cytosol | 6.2.1.3 | SEEE1427_RS14050 | -
FACOALI17: fatty-acid--CoA ligase (ISO17) | ATP + CoA + Fatty acid (Iso-C17:0) <-> AMP + fa11coa, Iso-C17:0 CoA Isoheptadecanoyl-CoA + Diphosphate | cytosol | 6.2.1.3 | SEEE1427_RS14050 | -
HACD1: 3-hydroxyacyl-CoA dehydrogenase (acetoacetyl-CoA) | Acetoacetyl-CoA + H+ + NADH <-> (S)-3-hydroxybutanoyl-CoA(4-) + NAD+ | cytosol | 1.1.1.35 | unknown gene and (SEEE1427_RS19780 or SEEE1427_RS04720) | -
ECOAH1: 3-hydroxyacyl-CoA dehydratase (3-hydroxybutanoyl-CoA) | (S)-3-hydroxybutanoyl-CoA(4-) <-> crotonoyl-CoA(4-) + H2O | cytosol | 4.2.1.17 | SEEE1427_RS04720 or SEEE1427_RS19780 | -
HACD2: 3-hydroxyacyl-CoA dehydrogenase (3-oxohexanoyl-CoA) | 3-Oxohexanoyl-CoA + H+ + NADH <-> (S)-3-Hydroxyhexanoyl-CoA + NAD+ | cytosol | 1.1.1.35 | unknown gene and (SEEE1427_RS04720 or SEEE1427_RS19780) | -
HACD3: 3-hydroxyacyl-CoA dehydrogenase (3-oxooctanoyl-CoA) | 3-Oxooctanoyl-CoA + H+ + NADH <-> (S)-3-Hydroxyoctanoyl-CoA + NAD+ | cytosol | 1.1.1.35 | unknown gene and (SEEE1427_RS19780 or SEEE1427_RS04720) | -
ECOAH3: 3-hydroxyacyl-CoA dehydratase (3-hydroxyoctanoyl-CoA) | (S)-3-Hydroxyoctanoyl-CoA <-> H2O + trans-Oct-2-enoyl-CoA | cytosol | 4.2.1.17 | SEEE1427_RS04720 or SEEE1427_RS19780 | -
HACD4: 3-hydroxyacyl-CoA dehydrogenase (3-oxodecanoyl-CoA) | 3-Oxodecanoyl-CoA + H+ + NADH <-> (S)-3-Hydroxydecanoyl-CoA + NAD+ | cytosol | 1.1.1.35 | unknown gene and (SEEE1427_RS19780 or SEEE1427_RS04720) | -
ECOAH4: 3-hydroxyacyl-CoA dehydratase (3-hydroxydecanoyl-CoA) | (S)-3-Hydroxydecanoyl-CoA <-> trans-Dec-2-enoyl-CoA + H2O | cytosol | 4.2.1.17 | SEEE1427_RS19780 or SEEE1427_RS04720 | -
HACD5: 3-hydroxyacyl-CoA dehydrogenase (3-oxododecanoyl-CoA) | 3-Oxododecanoyl-CoA + H+ + NADH <-> (S)-3-Hydroxydodecanoyl-CoA + NAD+ | cytosol | 1.1.1.35 | (SEEE1427_RS19780 or SEEE1427_RS04720) and unknown gene | -
ECOAH5: 3-hydroxyacyl-CoA dehydratase (3-hydroxydodecanoyl-CoA) | (S)-3-Hydroxydodecanoyl-CoA <-> trans-Dodec-2-enoyl-CoA + H2O | cytosol | 4.2.1.17 | SEEE1427_RS04720 or SEEE1427_RS19780 | -
HACD6: 3-hydroxyacyl-CoA dehydrogenase (3-oxotetradecanoyl-CoA) | 3-Oxotetradecanoyl-CoA + H+ + NADH <-> (S)-3-Hydroxytetradecanoyl-CoA + NAD+ | cytosol | 1.1.1.35 | unknown gene and (SEEE1427_RS19780 or SEEE1427_RS04720) | -
ECOAH6: 3-hydroxyacyl-CoA dehydratase (3-hydroxytetradecanoyl-CoA) | (S)-3-Hydroxytetradecanoyl-CoA <-> H2O + trans-Tetradec-2-enoyl-CoA | cytosol | 4.2.1.17 | SEEE1427_RS04720 or SEEE1427_RS19780 | -
HACD7: 3-hydroxyacyl-CoA dehydrogenase (3-oxohexadecanoyl-CoA) | 3-oxopalmitoyl-CoA(4-) + H+ + NADH <-> (S)-3-Hydroxyhexadecanoyl-CoA + NAD+ | cytosol | 1.1.1.35 | (SEEE1427_RS19780 or SEEE1427_RS04720) and unknown gene | -
ECOAH7: 3-hydroxyacyl-CoA dehydratase (3-hydroxyhexadecanoyl-CoA) | (S)-3-Hydroxyhexadecanoyl-CoA <-> H2O + trans-Hexadec-2-enoyl-CoA | cytosol | 4.2.1.17 | SEEE1427_RS19780 or SEEE1427_RS04720 | -
HADPCOADH3: 3-hydroxyadipyl-CoA dehydrogenase (NADH) | (3S)-3-Hydroxyadipyl-CoA + NAD+ -> H+ + NADH + 3-Oxoadipyl-CoA | cytosol | 1.1.1.35 | (SEEE1427_RS04720 or SEEE1427_RS19780) and unknown gene | -

Genes: SEEE1427_RS17375, SEEE1427_RS17365, SEEE1427_RS17385, SEEE1427_RS19730, SEEE1427_RS14645, SEEE1427_RS04720, SEEE1427_RS19780, SEEE1427_RS14050